One subsystem of AGORA2 Enterococcus faecalis Com 6, a genome-scale metabolic model of Enterococcus faecalis Com 6, version 2.01: 24 reactions and 11 genes.

1. Chorismate pyruvate lyase, EC 4.1.3.40
   chorismate -> 4-hydroxybenzoate + Pyruvate  (cytosol)

2. Hydroxybenzoate octaprenyltransferase, EC 2.5.1.39
   4-hydroxybenzoate + all-trans-Octaprenyl diphosphate -> 3-Octaprenyl-4-hydroxybenzoate + Diphosphate  (cytosol)

3. Octaprenyl-hydroxybenzoate decarboxylase, EC 4.1.1.-
   3-Octaprenyl-4-hydroxybenzoate + H+ -> 2-Octaprenylphenol + CO2  (cytosol)

4. 2-Octaprenylphenol hydroxylase (anaerobic)
   2-Octaprenylphenol + 2 ATP + 3 H2O + NAD+ -> 2-Octaprenyl-6-hydroxyphenol + 2 ADP + 3 H+ + NADH + 2 phosphate  (cytosol)

5. 2-octaprenyl-6-hydroxyphenol methylase, EC 2.1.1.222, 2.1.1.64
   2-Octaprenyl-6-hydroxyphenol + S-Adenosyl-L-methionine -> 2-Octaprenyl-6-methoxyphenol + S-Adenosyl-L-homocysteine + H+  (cytosol)

6. 2-octaprenyl-6-methoxyphenol hydroxylase (anaerobic), EC 1.14.13.-
   2-Octaprenyl-6-methoxyphenol + 2 ATP + 3 H2O + NAD+ -> 2-Octaprenyl-6-methoxy-1,4-benzoquinol + 2 ADP + 3 H+ + NADH + 2 phosphate  (cytosol)

7. 2-Octaprenyl-6-methoxy-benzoquinol methylase, EC 2.1.1.201
   2-Octaprenyl-6-methoxy-1,4-benzoquinol + S-Adenosyl-L-methionine -> 2-Octaprenyl-3-methyl-6-methoxy- 1,4-benzoquinol + S-Adenosyl-L-homocysteine + H+  (cytosol)

8. 2-Octaprenyl-3-methyl-6-methoxy-1,4-benzoquinol hydroxylase (anaerobic), EC 1.14.13.-
   2-Octaprenyl-3-methyl-6-methoxy- 1,4-benzoquinol + 2 ATP + 3 H2O + NAD+ -> 2-Octaprenyl-3-methyl-5-hydroxy-6-methoxy-1,4-benzoquinol + 2 ADP + 3 H+ + NADH + 2 phosphate  (cytosol)

9. 3-Dimethylubiquinonol 3-methyltransferase, EC 2.1.1.64
   2-Octaprenyl-3-methyl-5-hydroxy-6-methoxy-1,4-benzoquinol + S-Adenosyl-L-methionine -> S-Adenosyl-L-homocysteine + H+ + Ubiquinol-8  (cytosol)

10. S-adenosylmethione,2-demthylmenaquinone methyltransferase (menaquinone 7)
   S-Adenosyl-L-homocysteine + Menaquinol 7 + NADP+ -> 2-Demethylmenaquinone 7 + S-Adenosyl-L-methionine + NADPH  (cytosol)

11. 1,4-dihydroxy-2-naphthoate polyprenyltransferase, EC 2.5.1.74
   2-Demethylmenaquinone 7 + CO2 + NADH + Diphosphate -> 1,4-Dihydroxy-2-naphthoate + all-trans-Heptaprenyl diphosphate + NAD+  (cytosol)

12. 1,4-dihydroxy-2-naphthoate octaprenyltransferase
   1,4-Dihydroxy-2-naphthoate + all-trans-Octaprenyl diphosphate -> 2-Demethylmenaquinone 8 + CO2 + H+ + Diphosphate  (cytosol)
   Genes: 1158634.3.1675.peg or 1158634.3.2631.peg

13. S-adenosylmethione:2-demthylmenaquinone methyltransferase (menaquinone 8)
   2-Demethylmenaquinone 8 + S-Adenosyl-L-methionine <-> S-Adenosyl-L-homocysteine + H+ + Menaquinone 8  (cytosol)

14. 1,4-dihydroxy-2-naphthoate octaprenyltransferase, EC 2.5.1.74
   1,4-Dihydroxy-2-naphthoate + H+ + all-trans-Octaprenyl diphosphate -> 2-Demethylmenaquinol 8 + CO2 + Diphosphate  (cytosol)

15. S-adenosylmethione:2-demthylmenaquinole methyltransferase (menaquinone 8), EC 2.1.1.163
   2-Demethylmenaquinol 8 + S-Adenosyl-L-methionine -> S-Adenosyl-L-homocysteine + H+ + Menaquinol 8  (cytosol)

16. 2 succinyl 6 hydroxy 2 4 cyclohexadiene 1 carboxylate synthase, EC 4.2.99.20, 2.2.1.9
   2-Oxoglutarate + H+ + Isochorismate <-> 2-Succinyl-6-hydroxy-2,4-cyclohexadiene-1-carboxylate + CO2 + Pyruvate  (cytosol)

17. O-succinylbenzoate-CoA synthase, EC 4.2.1.-
   2-Succinyl-6-hydroxy-2,4-cyclohexadiene-1-carboxylate -> H2O + o-Succinylbenzoate  (cytosol)
   Genes: 1158634.3.388.peg or 1158634.3.661.peg

18. o-succinylbenzoate-CoA ligase, EC 6.2.1.26
   ATP + CoA + o-Succinylbenzoate -> AMP + Diphosphate + O-Succinylbenzoyl-CoA  (cytosol)
   Genes: 1158634.3.384.peg

19. 1,4-dihydroxy-2-naphthoyl-CoA synthase
   H+ + O-Succinylbenzoyl-CoA -> 1,4-Dihydroxy-2-naphthoyl-CoA + H2O  (cytosol)
   Genes: UE7_RS05125

20. 1,4-dihydroxy-2-naphthoyl-CoA hydrolase
   1,4-Dihydroxy-2-naphthoyl-CoA + H2O -> CoA + 1,4-Dihydroxy-2-naphthoate + H+  (cytosol)
   Genes: 1158634.3.382.peg

21. naphthoate synthase, EC 4.1.3.36
   O-Succinylbenzoyl-CoA -> CoA + 1,4-Dihydroxy-2-naphthoate  (cytosol)
   Genes: 1158634.3.383.peg

22. isochorismate synthase, EC 5.4.99.6
   chorismate <-> Isochorismate  (cytosol)
   Genes: 1158634.3.385.peg

23. 2-succinyl-5-enolpyruvyl-6-hydroxy-3-cyclohexene-1-carboxylic-acid synthase, EC 2.2.1.9
   2-Oxoglutarate + H+ + Isochorismate -> 2-Succinyl-5-enolpyruvyl-6-hydroxy-3-cyclohexene-1-carboxylate + CO2  (cytosol)
   Genes: 1158634.3.386.peg

24. 2-succinyl-6-hydroxy-2,4-cyclohexadiene-1-carboxylate synthase, EC 4.2.99.20
   2-Succinyl-5-enolpyruvyl-6-hydroxy-3-cyclohexene-1-carboxylate -> 2-Succinyl-6-hydroxy-2,4-cyclohexadiene-1-carboxylate + Pyruvate  (cytosol)
   Genes: 1158634.3.387.peg

Subsystem: Ubiquinone and other terpenoid-quinone biosynthesis